Purine synthesis in Leuconostoc gelidum JB7
Subsystem of AGORA2 Leuconostoc gelidum JB7, a genome-scale metabolic model of Leuconostoc gelidum JB7, version 2.01. It holds 11 reactions and 12 genes.
Reactions are grouped by the subsystem they have in other AGORA2 strains.

1. adenylsuccinate lyase, EC 4.3.2.2
   N6-(1,2-Dicarboxyethyl)-AMP ⇌ AMP + Fumarate  (cytoplasm)
   Genes: 1229756.3.peg.1193

2. adenylosuccinate lyase, EC 4.3.2.2
   (S)-2-[5-Amino-1-(5-phospho-D-ribosyl)imidazole-4-carboxamido]succinate ⇌ 5-Amino-1-(5-Phospho-D-ribosyl)imidazole-4-carboxamide + Fumarate  (cytoplasm)
   Genes: 1229756.3.peg.1193

3. Phosphoribosylaminoimidazolecarboxamide Formyltransferase, EC 2.1.2.3
   10-Formyltetrahydrofolate + 5-Amino-1-(5-Phospho-D-ribosyl)imidazole-4-carboxamide ⇌ 5-Formamido-1-(5-phospho-D-ribosyl)imidazole-4-carboxamide + 5,6,7,8-Tetrahydrofolate  (cytoplasm)
   Genes: 1229756.3.1199_12.peg

4. IMP Cyclohydrolase, EC 2.1.2.3, 3.5.4.10
   H2O + IMP ⇌ 5-Formamido-1-(5-phospho-D-ribosyl)imidazole-4-carboxamide  (cytoplasm)
   Genes: 1229756.3.1199_12.peg

5. Glutamine Phosphoribosyldiphosphate Amidotransferase, EC 2.4.2.14
   L-glutamine + H2O + 5-Phospho-alpha-D-ribose 1-diphosphate → L-glutamate + Diphosphate + 5-Phospho-beta-D-ribosylamine  (cytoplasm)
   Genes: 1229756.3.1202.peg

6. phosphoribosylglycinamide synthetase, EC 6.3.4.13
   ATP + Glycine + 5-Phospho-beta-D-ribosylamine → ADP + N1-(5-Phospho-D-ribosyl)glycinamide + H+ + phosphate  (cytoplasm)
   Genes: 1229756.3.1197.peg

7. phosphoribosylglycinamide formyltransferase, irreversible, EC 2.1.2.2
   10-Formyltetrahydrofolate + N1-(5-Phospho-D-ribosyl)glycinamide → N2-Formyl-N1-(5-phospho-D-ribosyl)glycinamide + H+ + 5,6,7,8-Tetrahydrofolate  (cytoplasm)
   Genes: 1229756.3.1200_3.peg

8. Phosphoribosylformylglycinamidine Synthase, EC 6.3.5.3
   ATP + N2-Formyl-N1-(5-phospho-D-ribosyl)glycinamide + L-glutamine + H2O → ADP + 2-(Formamido)-N1-(5-phospho-D-ribosyl)acetamidine + L-glutamate + H+ + phosphate  (cytoplasm)
   Genes: 1229756.3.1203_5.peg or 1229756.3.1204_6.peg or 1229756.3.1205_7.peg

9. phosphoribosylaminoimidazole synthase, EC 6.3.3.1
   ATP + 2-(Formamido)-N1-(5-phospho-D-ribosyl)acetamidine → ADP + 5-amino-1-(5-phospho-D-ribosyl)imidazole + 2 H+ + phosphate  (cytoplasm)
   Genes: 1229756.3.1201_8.peg

10. Phosphoribosylaminoimidazole carboxylase, EC 4.1.1.21
   5-amino-1-(5-phospho-D-ribosyl)imidazole + ATP + Bicarbonate → 5-amino-1-(5-phospho-D-ribosyl)imidazole-4-carboxylate + ADP + H+ + phosphate  (cytoplasm)
   Genes: 1229756.3.1207_9.peg or 1229756.3.1208_22.peg

11. phosphoribosylaminoimidazolesuccinocarboxamide synthase, EC 6.3.2.6
   5-amino-1-(5-phospho-D-ribosyl)imidazole-4-carboxylate + L-aspartate + ATP → (S)-2-[5-Amino-1-(5-phospho-D-ribosyl)imidazole-4-carboxamido]succinate + ADP + H+ + phosphate  (cytoplasm)
   Genes: 1229756.3.1206_10.peg